Transport reactions in Homo sapiens (part 4 of 23)
Subsystem of Generic genome-scale metabolic model of Homo sapiens (QuantitativeBiology/ai-hackathon-humangem), a genome-scale metabolic model of Homo sapiens. It holds 4018 reactions and 538 genes.

429. transport of glycine and tyrosine (cytosol to extracellular) (MAR05464)
   glycine [cytosol] + tyrosine [extracellular] <=> glycine [extracellular] + tyrosine [cytosol]
   Genes: SLC7A5
   Evidence: PMID 14770309, 14770310

430. transport of glycine and leucine (cytosol to extracellular) (MAR05466)
   glycine [cytosol] + leucine [extracellular] <=> glycine [extracellular] + leucine [cytosol]
   Genes: SLC7A5
   Evidence: PMID 14770309, 14770310

431. transport of glycine and valine (cytosol to extracellular) (MAR05469)
   glycine [cytosol] + valine [extracellular] <=> glycine [extracellular] + valine [cytosol]
   Genes: SLC7A5
   Evidence: PMID 14770309, 14770310

432. transport of glycine and threonine (cytosol to extracellular) (MAR05470)
   glycine [cytosol] + threonine [extracellular] <=> glycine [extracellular] + threonine [cytosol]
   Genes: SLC7A5 or SLC7A10 or SLC3A2
   Evidence: PMID 14770309, 14770310

433. transport of glycine and homoserine (cytosol to extracellular) (MAR05471)
   glycine [cytosol] + homoserine [extracellular] <=> glycine [extracellular] + homoserine [cytosol]
   Genes: SLC7A5
   Evidence: PMID 14770309, 14770310

434. transport of glycine and isoleucine (cytosol to extracellular) (MAR05472)
   glycine [cytosol] + isoleucine [extracellular] <=> glycine [extracellular] + isoleucine [cytosol]
   Genes: SLC7A5
   Evidence: PMID 14770309, 14770310

435. transport of glutamine and glycine (cytosol to extracellular) (MAR05588)
   glutamine [cytosol] + glycine [extracellular] + Na+ [extracellular] => glutamine [extracellular] + glycine [cytosol] + Na+ [cytosol]
   Genes: SLC7A6
   Evidence: PMID 14770309, 14770310

436. transport of glutamine and leucine (cytosol to extracellular) (MAR05493)
   glutamine [cytosol] + leucine [extracellular] <=> glutamine [extracellular] + leucine [cytosol]
   Genes: SLC7A5
   Evidence: PMID 14770309, 14770310

437. transport of glutamine and proline (cytosol to extracellular) (MAR05494)
   glutamine [cytosol] + proline [extracellular] <=> glutamine [extracellular] + proline [cytosol]
   Genes: SLC7A5
   Evidence: PMID 14770309, 14770310

438. transport of glutamine and valine (cytosol to extracellular) (MAR05496)
   glutamine [cytosol] + valine [extracellular] <=> glutamine [extracellular] + valine [cytosol]
   Genes: SLC7A5
   Evidence: PMID 14770309, 14770310

439. transport of glutamine and threonine (cytosol to extracellular) (MAR05497)
   glutamine [cytosol] + threonine [extracellular] <=> glutamine [extracellular] + threonine [cytosol]
   Genes: SLC7A5 or SLC7A10 or SLC3A2
   Evidence: PMID 14770309, 14770310

440. transport of glutamine and homoserine (cytosol to extracellular) (MAR05498)
   glutamine [cytosol] + homoserine [extracellular] <=> glutamine [extracellular] + homoserine [cytosol]
   Genes: SLC7A5
   Evidence: PMID 14770309, 14770310

441. transport of glutamine and isoleucine (cytosol to extracellular) (MAR05499)
   glutamine [cytosol] + isoleucine [extracellular] <=> glutamine [extracellular] + isoleucine [cytosol]
   Genes: SLC7A5
   Evidence: PMID 14770309, 14770310

442. transport of glutamine and glycine (cytosol to extracellular) (MAR05617)
   glutamine [extracellular] + glycine [cytosol] + Na+ [extracellular] => glutamine [cytosol] + glycine [extracellular] + Na+ [cytosol]
   Genes: SLC7A5
   Evidence: PMID 14770309, 14770310

443. transport of glutamine and serine (cytosol to extracellular) (MAR05634)
   glutamine [cytosol] + Na+ [extracellular] + serine [extracellular] => glutamine [extracellular] + Na+ [cytosol] + serine [cytosol]
   Genes: SLC1A5
   Evidence: PMID 14770309, 14770310

444. transport of glutamine and serine (cytosol to extracellular) (MAR05619)
   glutamine [extracellular] + Na+ [extracellular] + serine [cytosol] => glutamine [cytosol] + Na+ [cytosol] + serine [extracellular]
   Genes: SLC7A6 or SLC1A5
   Evidence: PMID 14770309, 14770310

445. transport of glutamine and methionine (cytosol to extracellular) (MAR05649)
   glutamine [cytosol] + methionine [extracellular] + Na+ [extracellular] => glutamine [extracellular] + methionine [cytosol] + Na+ [cytosol]
   Genes: SLC7A5
   Evidence: PMID 14770309, 14770310

446. transport of glutamine and methionine (cytosol to extracellular) (MAR05620)
   glutamine [extracellular] + methionine [cytosol] + Na+ [extracellular] => glutamine [cytosol] + methionine [extracellular] + Na+ [cytosol]
   Genes: SLC7A6 or SLC7A5
   Evidence: PMID 14770309, 14770310

447. transport of glutamine and tryptophan (cytosol to extracellular) (MAR05664)
   glutamine [cytosol] + Na+ [extracellular] + tryptophan [extracellular] => glutamine [extracellular] + Na+ [cytosol] + tryptophan [cytosol]
   Genes: SLC7A6 or SLC7A5
   Evidence: PMID 14770309, 14770310

448. transport of glutamine and tryptophan (cytosol to extracellular) (MAR05621)
   glutamine [extracellular] + Na+ [extracellular] + tryptophan [cytosol] => glutamine [cytosol] + Na+ [cytosol] + tryptophan [extracellular]
   Genes: SLC7A6 or SLC7A5
   Evidence: PMID 14770309, 14770310

449. transport of glutamine and phenylalanine (cytosol to extracellular) (MAR05679)
   glutamine [cytosol] + Na+ [extracellular] + phenylalanine [extracellular] => glutamine [extracellular] + Na+ [cytosol] + phenylalanine [cytosol]
   Genes: SLC7A6
   Evidence: PMID 14770309, 14770310

450. transport of glutamine and phenylalanine (cytosol to extracellular) (MAR05622)
   glutamine [extracellular] + Na+ [extracellular] + phenylalanine [cytosol] => glutamine [cytosol] + Na+ [cytosol] + phenylalanine [extracellular]
   Genes: SLC7A5
   Evidence: PMID 14770309, 14770310

451. transport of glutamine and tyrosine (cytosol to extracellular) (MAR05694)
   glutamine [cytosol] + Na+ [extracellular] + tyrosine [extracellular] => glutamine [extracellular] + Na+ [cytosol] + tyrosine [cytosol]
   Genes: SLC7A6
   Evidence: PMID 14770309, 14770310

452. transport of glutamine and tyrosine (cytosol to extracellular) (MAR05623)
   glutamine [extracellular] + Na+ [extracellular] + tyrosine [cytosol] => glutamine [cytosol] + Na+ [cytosol] + tyrosine [extracellular]
   Genes: SLC7A6 or SLC7A5
   Evidence: PMID 14770309, 14770310

453. transport of glutamine and leucine (cytosol to extracellular) (MAR05724)
   glutamine [cytosol] + leucine [extracellular] + Na+ [extracellular] => glutamine [extracellular] + leucine [cytosol] + Na+ [cytosol]
   Genes: SLC7A6
   Evidence: PMID 14770309, 14770310

454. transport of glutamine and leucine (cytosol to extracellular) (MAR05625)
   glutamine [extracellular] + leucine [cytosol] + Na+ [extracellular] => glutamine [cytosol] + leucine [extracellular] + Na+ [cytosol]
   Genes: SLC7A6 or SLC7A5
   Evidence: PMID 14770309, 14770310

455. transport of glutamine and proline (cytosol to extracellular) (MAR05739)
   glutamine [cytosol] + Na+ [extracellular] + proline [extracellular] => glutamine [extracellular] + Na+ [cytosol] + proline [cytosol]
   Genes: SLC7A6
   Evidence: PMID 14770309, 14770310

456. transport of glutamine and proline (cytosol to extracellular) (MAR05626)
   glutamine [extracellular] + Na+ [extracellular] + proline [cytosol] => glutamine [cytosol] + Na+ [cytosol] + proline [extracellular]
   Genes: SLC7A6 or SLC7A5
   Evidence: PMID 14770309, 14770310

457. transport of glutamine and threonine (cytosol to extracellular) (MAR05784)
   glutamine [cytosol] + Na+ [extracellular] + threonine [extracellular] => glutamine [extracellular] + Na+ [cytosol] + threonine [cytosol]
   Genes: SLC7A6 or SLC1A5
   Evidence: PMID 14770309, 14770310

458. transport of glutamine and valine (cytosol to extracellular) (MAR05628)
   glutamine [extracellular] + Na+ [extracellular] + valine [cytosol] => glutamine [cytosol] + Na+ [cytosol] + valine [extracellular]
   Genes: SLC7A6 or SLC7A5
   Evidence: PMID 14770309, 14770310

459. transport of glutamine and isoleucine (cytosol to extracellular) (MAR05814)
   glutamine [cytosol] + isoleucine [extracellular] + Na+ [extracellular] => glutamine [extracellular] + isoleucine [cytosol] + Na+ [cytosol]
   Genes: SLC7A6
   Evidence: PMID 14770309, 14770310

460. transport of glutamine and threonine (cytosol to extracellular) (MAR05629)
   glutamine [extracellular] + Na+ [extracellular] + threonine [cytosol] => glutamine [cytosol] + Na+ [cytosol] + threonine [extracellular]
   Genes: SLC7A6 or SLC1A5
   Evidence: PMID 14770309, 14770310

461. transport of glutamine and lysine (cytosol to extracellular) (MAR05909)
   glutamine [cytosol] + lysine [extracellular] => glutamine [extracellular] + lysine [cytosol]
   Genes: SLC7A9 and SLC7A6 and SLC3A1
   Evidence: PMID 14770309, 14770310

462. transport of glutamine and homoserine (cytosol to extracellular) (MAR05630)
   glutamine [extracellular] + homoserine [cytosol] + Na+ [extracellular] => glutamine [cytosol] + homoserine [extracellular] + Na+ [cytosol]
   Genes: SLC7A6
   Evidence: PMID 14770309, 14770310

463. transport of glutamine and ornithine (cytosol to extracellular) (MAR05941)
   glutamine [cytosol] + ornithine [extracellular] => glutamine [extracellular] + ornithine [cytosol]
   Genes: SLC7A9 and SLC7A6 and SLC3A1
   Evidence: PMID 14770309, 14770310

464. transport of glutamine and isoleucine (cytosol to extracellular) (MAR05631)
   glutamine [extracellular] + isoleucine [cytosol] + Na+ [extracellular] => glutamine [cytosol] + isoleucine [extracellular] + Na+ [cytosol]
   Genes: SLC7A6 or SLC7A5
   Evidence: PMID 14770309, 14770310

465. transport of glutamine and histidine (cytosol to extracellular) (MAR05957)
   glutamine [cytosol] + histidine [extracellular] => glutamine [extracellular] + histidine [cytosol]
   Genes: SLC7A9 and SLC7A6 and SLC3A1
   Evidence: PMID 14770309, 14770310

466. transport of glutamine and lysine (cytosol to extracellular) (MAR05837)
   glutamine [extracellular] + lysine [cytosol] + Na+ [extracellular] => glutamine [cytosol] + lysine [extracellular] + Na+ [cytosol]
   Genes: SLC7A6
   Evidence: PMID 14770309, 14770310

467. transport of glutamine (cytosol to extracellular) (MAR06380)
   glutamine [extracellular] + H+ [cytosol] + Na+ [extracellular] <=> glutamine [cytosol] + H+ [extracellular] + Na+ [cytosol]
   Genes: SLC38A5 or SLC38A3
   Evidence: PMID 12845534

468. transport of D-alanine and glutamine (cytosol to extracellular) (MAR07643)
   D-alanine [cytosol] + glutamine [extracellular] <=> D-alanine [extracellular] + glutamine [cytosol]
   Genes: SLC7A10 and SLC3A2

469. transport of D-alanine and glycine (cytosol to extracellular) (MAR07644)
   D-alanine [cytosol] + glycine [extracellular] <=> D-alanine [extracellular] + glycine [cytosol]
   Genes: SLC7A10 and SLC3A2

470. transport of D-alanine (cytosol to extracellular) (MAR07645)
   D-alanine [extracellular] + H+ [extracellular] => D-alanine [cytosol] + H+ [cytosol]
   Genes: SLC36A1

471. transport of D-alanine (cytosol to peroxisome) (MAR07646)
   D-alanine [cytosol] => D-alanine [peroxisome]
   Genes: SLC36A1

472. transport of D-alanine (cytosol to lysosome) (MAR08688)
   D-alanine [cytosol] + H+ [cytosol] <=> D-alanine [lysosome] + H+ [lysosome]
   Genes: SLC36A1

473. transport of D-alanine (cytosol to extracellular) (MAR09190)
   D-alanine [extracellular] => D-alanine [cytosol]
   Genes: SLC7A10 and SLC3A2

474. transport of glycine and serine (cytosol to extracellular) (MAR05632)
   glycine [cytosol] + Na+ [extracellular] + serine [extracellular] => glycine [extracellular] + Na+ [cytosol] + serine [cytosol]
   Genes: SLC7A6 or SLC7A5
   Evidence: PMID 14770309, 14770310

475. transport of glycine and serine (cytosol to extracellular) (MAR05589)
   glycine [extracellular] + Na+ [extracellular] + serine [cytosol] => glycine [cytosol] + Na+ [cytosol] + serine [extracellular]
   Genes: SLC7A6 or SLC7A5
   Evidence: PMID 14770309, 14770310

476. transport of glycine and methionine (cytosol to extracellular) (MAR05647)
   glycine [cytosol] + methionine [extracellular] + Na+ [extracellular] => glycine [extracellular] + methionine [cytosol] + Na+ [cytosol]
   Genes: SLC7A6 or SLC7A5
   Evidence: PMID 14770309, 14770310

477. transport of glycine and methionine (cytosol to extracellular) (MAR05590)
   glycine [extracellular] + methionine [cytosol] + Na+ [extracellular] => glycine [cytosol] + methionine [extracellular] + Na+ [cytosol]
   Genes: SLC7A6 or SLC7A5
   Evidence: PMID 14770309, 14770310

478. transport of glycine and tryptophan (cytosol to extracellular) (MAR05662)
   glycine [cytosol] + Na+ [extracellular] + tryptophan [extracellular] => glycine [extracellular] + Na+ [cytosol] + tryptophan [cytosol]
   Genes: SLC7A6 or SLC7A5
   Evidence: PMID 14770309, 14770310

479. transport of glycine and tryptophan (cytosol to extracellular) (MAR05591)
   glycine [extracellular] + Na+ [extracellular] + tryptophan [cytosol] => glycine [cytosol] + Na+ [cytosol] + tryptophan [extracellular]
   Genes: SLC7A6 or SLC7A5
   Evidence: PMID 14770309, 14770310

480. transport of glycine and phenylalanine (cytosol to extracellular) (MAR05677)
   glycine [cytosol] + Na+ [extracellular] + phenylalanine [extracellular] => glycine [extracellular] + Na+ [cytosol] + phenylalanine [cytosol]
   Evidence: PMID 14770309, 14770310

481. transport of glycine and phenylalanine (cytosol to extracellular) (MAR05592)
   glycine [extracellular] + Na+ [extracellular] + phenylalanine [cytosol] => glycine [cytosol] + Na+ [cytosol] + phenylalanine [extracellular]
   Genes: SLC7A6 or SLC7A5
   Evidence: PMID 14770309, 14770310

482. transport of glycine and tyrosine (cytosol to extracellular) (MAR05692)
   glycine [cytosol] + Na+ [extracellular] + tyrosine [extracellular] => glycine [extracellular] + Na+ [cytosol] + tyrosine [cytosol]
   Evidence: PMID 14770309, 14770310

483. transport of glycine and tyrosine (cytosol to extracellular) (MAR05593)
   glycine [extracellular] + Na+ [extracellular] + tyrosine [cytosol] => glycine [cytosol] + Na+ [cytosol] + tyrosine [extracellular]
   Genes: SLC7A5
   Evidence: PMID 14770309, 14770310

484. transport of glycine and leucine (cytosol to extracellular) (MAR05722)
   glycine [cytosol] + leucine [extracellular] + Na+ [extracellular] => glycine [extracellular] + leucine [cytosol] + Na+ [cytosol]
   Genes: SLC7A6
   Evidence: PMID 14770309, 14770310

485. transport of glycine and leucine (cytosol to extracellular) (MAR05595)
   glycine [extracellular] + leucine [cytosol] + Na+ [extracellular] => glycine [cytosol] + leucine [extracellular] + Na+ [cytosol]
   Genes: SLC7A6 or SLC7A5
   Evidence: PMID 14770309, 14770310

486. transport of glycine and proline (cytosol to extracellular) (MAR05737)
   glycine [cytosol] + Na+ [extracellular] + proline [extracellular] => glycine [extracellular] + Na+ [cytosol] + proline [cytosol]
   Evidence: PMID 14770309, 14770310

487. transport of glycine and proline (cytosol to extracellular) (MAR05596)
   glycine [extracellular] + Na+ [extracellular] + proline [cytosol] => glycine [cytosol] + Na+ [cytosol] + proline [extracellular]
   Genes: SLC7A6 or SLC7A5
   Evidence: PMID 14770309, 14770310

488. transport of glycine and valine (cytosol to extracellular) (MAR05767)
   glycine [cytosol] + Na+ [extracellular] + valine [extracellular] => glycine [extracellular] + Na+ [cytosol] + valine [cytosol]
   Genes: SLC7A6
   Evidence: PMID 14770309, 14770310

489. transport of glycine and valine (cytosol to extracellular) (MAR05598)
   glycine [extracellular] + Na+ [extracellular] + valine [cytosol] => glycine [cytosol] + Na+ [cytosol] + valine [extracellular]
   Genes: SLC7A6 or SLC7A5
   Evidence: PMID 14770309, 14770310

490. transport of glycine and threonine (cytosol to extracellular) (MAR05782)
   glycine [cytosol] + Na+ [extracellular] + threonine [extracellular] => glycine [extracellular] + Na+ [cytosol] + threonine [cytosol]
   Genes: SLC7A6
   Evidence: PMID 14770309, 14770310

491. transport of glycine and threonine (cytosol to extracellular) (MAR05599)
   glycine [extracellular] + Na+ [extracellular] + threonine [cytosol] => glycine [cytosol] + Na+ [cytosol] + threonine [extracellular]
   Evidence: PMID 14770309, 14770310

492. transport of glycine and homoserine (cytosol to extracellular) (MAR05797)
   glycine [cytosol] + homoserine [extracellular] + Na+ [extracellular] => glycine [extracellular] + homoserine [cytosol] + Na+ [cytosol]
   Evidence: PMID 14770309, 14770310

493. transport of glycine and homoserine (cytosol to extracellular) (MAR05600)
   glycine [extracellular] + homoserine [cytosol] + Na+ [extracellular] => glycine [cytosol] + homoserine [extracellular] + Na+ [cytosol]
   Genes: SLC7A5
   Evidence: PMID 14770309, 14770310

494. transport of glycine and isoleucine (cytosol to extracellular) (MAR05812)
   glycine [cytosol] + isoleucine [extracellular] + Na+ [extracellular] => glycine [extracellular] + isoleucine [cytosol] + Na+ [cytosol]
   Genes: SLC7A6
   Evidence: PMID 14770309, 14770310

495. transport of glycine and isoleucine (cytosol to extracellular) (MAR05601)
   glycine [extracellular] + isoleucine [cytosol] + Na+ [extracellular] => glycine [cytosol] + isoleucine [extracellular] + Na+ [cytosol]
   Genes: SLC7A6 or SLC7A5
   Evidence: PMID 14770309, 14770310

496. transport of glycine and ornithine (cytosol to extracellular) (MAR05939)
   glycine [cytosol] + ornithine [extracellular] => glycine [extracellular] + ornithine [cytosol]
   Genes: SLC7A9 and SLC7A6 and SLC3A1
   Evidence: PMID 14770309, 14770310

497. transport of glycine and ornithine (cytosol to extracellular) (MAR05829)
   glycine [extracellular] + Na+ [extracellular] + ornithine [cytosol] => glycine [cytosol] + Na+ [cytosol] + ornithine [extracellular]
   Genes: SLC7A6
   Evidence: PMID 14770309, 14770310

498. transport of glycine and histidine (cytosol to extracellular) (MAR05955)
   glycine [cytosol] + histidine [extracellular] => glycine [extracellular] + histidine [cytosol]
   Genes: SLC7A9 and SLC7A6 and SLC3A1
   Evidence: PMID 14770309, 14770310

499. transport of glycine and histidine (cytosol to extracellular) (MAR05830)
   glycine [extracellular] + histidine [cytosol] + Na+ [extracellular] => glycine [cytosol] + histidine [extracellular] + Na+ [cytosol]
   Genes: SLC7A6
   Evidence: PMID 14770309, 14770310

500. transport of glycine (cytosol to extracellular) (MAR07737)
   ATP [cytosol] + 3 glycine [cytosol] + H2O [cytosol] => ADP [cytosol] + 3 glycine [extracellular] + H+ [cytosol] + Pi [cytosol]
   Genes: SLC32A1

501. transport of glycine (cytosol to extracellular) (MAR06371)
   glycine [extracellular] + H+ [extracellular] => glycine [cytosol] + H+ [cytosol]
   Genes: SLC36A1 or SLC36A3 or SLC36A2
   Evidence: PMID 12748860

502. transport of D-serine and glycine (cytosol to extracellular) (MAR08734)
   D-serine [cytosol] + glycine [extracellular] <=> D-serine [extracellular] + glycine [cytosol]
   Genes: SLC7A10 and SLC3A2

503. transport of D-serine and glutamine (cytosol to extracellular) (MAR08733)
   D-serine [cytosol] + glutamine [extracellular] <=> D-serine [extracellular] + glutamine [cytosol]
   Genes: SLC7A10 and SLC3A2

504. transport of D-serine (cytosol to extracellular) (MAR09191)
   D-serine [extracellular] => D-serine [cytosol]
   Genes: SLC7A10 and SLC3A2

505. transport of glycine (cytosol to extracellular) (MAR09606)
   glycine [extracellular] + H+ [cytosol] + Na+ [extracellular] => glycine [cytosol] + H+ [extracellular] + Na+ [cytosol]
   Genes: SLC38A5

506. transport of chloride and glycine (cytosol to extracellular) (MAR09616)
   chloride [extracellular] + glycine [extracellular] + Na+ [extracellular] => chloride [cytosol] + glycine [cytosol] + Na+ [cytosol]
   Genes: SLC6A5 or SLC6A9

507. transport of histidine and ornithine (cytosol to extracellular) (MAR05585)
   histidine [cytosol] + ornithine [extracellular] <=> histidine [extracellular] + ornithine [cytosol]
   Genes: SLC7A6 or SLC7A5
   Evidence: PMID 14770309, 14770310

508. transport of histidine and serine (cytosol to extracellular) (MAR05958)
   histidine [extracellular] + serine [cytosol] => histidine [cytosol] + serine [extracellular]
   Genes: SLC7A9 and SLC7A6 and SLC3A1
   Evidence: PMID 14770309, 14770310

509. transport of glutamine and histidine (cytosol to extracellular) (MAR05840)
   glutamine [extracellular] + histidine [cytosol] + Na+ [extracellular] => glutamine [cytosol] + histidine [extracellular] + Na+ [cytosol]
   Genes: SLC7A6
   Evidence: PMID 14770309, 14770310

510. transport of histidine and methionine (cytosol to extracellular) (MAR05959)
   histidine [extracellular] + methionine [cytosol] => histidine [cytosol] + methionine [extracellular]
   Genes: SLC7A9 and SLC7A6 and SLC3A1
   Evidence: PMID 14770309, 14770310

511. transport of histidine and serine (cytosol to extracellular) (MAR05845)
   histidine [cytosol] + Na+ [extracellular] + serine [extracellular] => histidine [extracellular] + Na+ [cytosol] + serine [cytosol]
   Genes: SLC7A6
   Evidence: PMID 14770309, 14770310

512. transport of histidine and tryptophan (cytosol to extracellular) (MAR05960)
   histidine [extracellular] + tryptophan [cytosol] => histidine [cytosol] + tryptophan [extracellular]
   Genes: SLC7A9 and SLC7A6 and SLC3A1
   Evidence: PMID 14770309, 14770310

513. transport of histidine and methionine (cytosol to extracellular) (MAR05850)
   histidine [cytosol] + methionine [extracellular] + Na+ [extracellular] => histidine [extracellular] + methionine [cytosol] + Na+ [cytosol]
   Genes: SLC7A6
   Evidence: PMID 14770309, 14770310

514. transport of histidine and phenylalanine (cytosol to extracellular) (MAR05961)
   histidine [extracellular] + phenylalanine [cytosol] => histidine [cytosol] + phenylalanine [extracellular]
   Genes: SLC7A9 and SLC7A6 and SLC3A1
   Evidence: PMID 14770309, 14770310

515. transport of histidine and tryptophan (cytosol to extracellular) (MAR05855)
   histidine [cytosol] + Na+ [extracellular] + tryptophan [extracellular] => histidine [extracellular] + Na+ [cytosol] + tryptophan [cytosol]
   Genes: SLC7A6
   Evidence: PMID 14770309, 14770310

516. transport of histidine and tyrosine (cytosol to extracellular) (MAR05962)
   histidine [extracellular] + tyrosine [cytosol] => histidine [cytosol] + tyrosine [extracellular]
   Genes: SLC7A9 and SLC7A6 and SLC3A1
   Evidence: PMID 14770309, 14770310

517. transport of histidine and phenylalanine (cytosol to extracellular) (MAR05860)
   histidine [cytosol] + Na+ [extracellular] + phenylalanine [extracellular] => histidine [extracellular] + Na+ [cytosol] + phenylalanine [cytosol]
   Genes: SLC7A6
   Evidence: PMID 14770309, 14770310

518. transport of histidine and leucine (cytosol to extracellular) (MAR05964)
   histidine [extracellular] + leucine [cytosol] => histidine [cytosol] + leucine [extracellular]
   Genes: SLC7A9 and SLC7A6 and SLC3A1
   Evidence: PMID 14770309, 14770310

519. transport of histidine and tyrosine (cytosol to extracellular) (MAR05865)
   histidine [cytosol] + Na+ [extracellular] + tyrosine [extracellular] => histidine [extracellular] + Na+ [cytosol] + tyrosine [cytosol]
   Genes: SLC7A6
   Evidence: PMID 14770309, 14770310

520. transport of histidine and proline (cytosol to extracellular) (MAR05965)
   histidine [extracellular] + proline [cytosol] => histidine [cytosol] + proline [extracellular]
   Genes: SLC7A9 and SLC7A6 and SLC3A1
   Evidence: PMID 14770309, 14770310

521. transport of cysteine and histidine (cytosol to extracellular) (MAR05870)
   cysteine [extracellular] + histidine [cytosol] + Na+ [extracellular] => cysteine [cytosol] + histidine [extracellular] + Na+ [cytosol]
   Genes: SLC7A6
   Evidence: PMID 14770309, 14770310

522. transport of asparagine and histidine (cytosol to extracellular) (MAR05966)
   asparagine [cytosol] + histidine [extracellular] => asparagine [extracellular] + histidine [cytosol]
   Genes: SLC7A9 and SLC7A6 and SLC3A1
   Evidence: PMID 14770309, 14770310

523. transport of histidine and leucine (cytosol to extracellular) (MAR05875)
   histidine [cytosol] + leucine [extracellular] + Na+ [extracellular] => histidine [extracellular] + leucine [cytosol] + Na+ [cytosol]
   Genes: SLC7A6
   Evidence: PMID 14770309, 14770310

524. transport of histidine and valine (cytosol to extracellular) (MAR05967)
   histidine [extracellular] + valine [cytosol] => histidine [cytosol] + valine [extracellular]
   Genes: SLC7A9 and SLC7A6 and SLC3A1
   Evidence: PMID 14770309, 14770310

525. transport of histidine and proline (cytosol to extracellular) (MAR05880)
   histidine [cytosol] + Na+ [extracellular] + proline [extracellular] => histidine [extracellular] + Na+ [cytosol] + proline [cytosol]
   Genes: SLC7A6
   Evidence: PMID 14770309, 14770310

526. transport of histidine and threonine (cytosol to extracellular) (MAR05968)
   histidine [extracellular] + threonine [cytosol] => histidine [cytosol] + threonine [extracellular]
   Genes: SLC7A9 and SLC7A6 and SLC3A1
   Evidence: PMID 14770309, 14770310

527. transport of histidine and valine (cytosol to extracellular) (MAR05890)
   histidine [cytosol] + Na+ [extracellular] + valine [extracellular] => histidine [extracellular] + Na+ [cytosol] + valine [cytosol]
   Genes: SLC7A6
   Evidence: PMID 14770309, 14770310

528. transport of histidine and homoserine (cytosol to extracellular) (MAR05969)
   histidine [extracellular] + homoserine [cytosol] => histidine [cytosol] + homoserine [extracellular]
   Genes: SLC7A9 and SLC7A6 and SLC3A1
   Evidence: PMID 14770309, 14770310

529. transport of histidine and threonine (cytosol to extracellular) (MAR05895)
   histidine [cytosol] + Na+ [extracellular] + threonine [extracellular] => histidine [extracellular] + Na+ [cytosol] + threonine [cytosol]
   Genes: SLC7A6
   Evidence: PMID 14770309, 14770310

530. transport of histidine and isoleucine (cytosol to extracellular) (MAR05970)
   histidine [extracellular] + isoleucine [cytosol] => histidine [cytosol] + isoleucine [extracellular]
   Genes: SLC7A9 and SLC7A6 and SLC3A1
   Evidence: PMID 14770309, 14770310

531. transport of histidine and homoserine (cytosol to extracellular) (MAR05900)
   histidine [cytosol] + homoserine [extracellular] + Na+ [extracellular] => histidine [extracellular] + homoserine [cytosol] + Na+ [cytosol]
   Genes: SLC7A6
   Evidence: PMID 14770309, 14770310

532. transport of histidine (cytosol to extracellular) (MAR06384)
   H+ [cytosol] + histidine [extracellular] + Na+ [extracellular] => H+ [extracellular] + histidine [cytosol] + Na+ [cytosol]
   Genes: SLC38A5 or SLC38A2
   Evidence: PMID 12845534

533. transport of histidine and isoleucine (cytosol to extracellular) (MAR05905)
   histidine [cytosol] + isoleucine [extracellular] + Na+ [extracellular] => histidine [extracellular] + isoleucine [cytosol] + Na+ [cytosol]
   Genes: SLC7A6
   Evidence: PMID 14770309, 14770310

534. Transport of L-Histidine by Y+Lat1 Or Y+Lat2 Transporters (MAR07102)
   arginine [cytosol] + histidine [extracellular] + Na+ [extracellular] => arginine [extracellular] + histidine [cytosol] + Na+ [cytosol]
   Genes: (SLC7A6 and SLC3A2) or (SLC7A7 and SLC3A2)
   Evidence: PMID 11546643, 18195088

535. transport of arginine and chloride (cytosol to extracellular) (MAR09592)
   arginine [extracellular] + chloride [extracellular] + 2 Na+ [extracellular] => arginine [cytosol] + chloride [cytosol] + 2 Na+ [cytosol]
   Genes: SLC6A14

536. transport of arginine (cytosol to mitochondria) (MAR06323)
   arginine [cytosol] + H+ [inner mitochondria] => arginine [mitochondria] + H+ [mitochondria]
   Genes: SLC25A15 or SLC25A2
   Evidence: PMID 14598172, 18406340

537. Transport of Alanine by Y+Lat1 Or Y+Lat2 with Symporter of H (MAR06863)
   alanine [extracellular] + arginine [cytosol] + H+ [extracellular] => alanine [cytosol] + arginine [extracellular] + H+ [cytosol]
   Genes: (SLC7A6 and SLC3A2) or (SLC7A7 and SLC3A2)
   Evidence: PMID 11546643, 18195088

538. Arginine Transport by B0At3 (MAR09871)
   arginine [extracellular] + chloride [extracellular] + Na+ [extracellular] => arginine [cytosol] + chloride [cytosol] + Na+ [cytosol]
   Genes: CLTRN and SLC6A18

539. Transport of Glutamine by Y+Lat1 Or Y+Lat2 with Symporter of H (MAR06897)
   arginine [cytosol] + glutamine [extracellular] + H+ [extracellular] => arginine [extracellular] + glutamine [cytosol] + H+ [cytosol]
   Genes: (SLC7A6 and SLC3A2) or (SLC7A7 and SLC3A2)
   Evidence: PMID 11546643, 18195088

540. Putrescine Export via Putrescine/Arginine Antiporter (MAR11804), EC 7.6.2.2
   arginine [extracellular] + putrescine [cytosol] => arginine [cytosol] + putrescine [extracellular]
   Genes: SLC7A7 and SLC3A2

541. Transport of Histidine by Y+Lat1 Or Y+Lat2 with Symporter of H (MAR07105)
   arginine [cytosol] + H+ [extracellular] + histidine [extracellular] => arginine [extracellular] + H+ [cytosol] + histidine [cytosol]
   Genes: (SLC7A6 and SLC3A2) or (SLC7A7 and SLC3A2)
   Evidence: PMID 11546643, 18195088

542. Transport by Y+Lat-2 into Extracellular Space (MAR11810)
   arginine [extracellular] + N1-acetylspermidine [cytosol] => arginine [cytosol] + N1-acetylspermidine [extracellular]
   Genes: SLC7A6 and SLC3A2
   Evidence: PMID 18660501

543. Transport of Leucine by Y+Lat1 Or Y+Lat2 with Symporter of H (MAR07151)
   arginine [cytosol] + H+ [extracellular] + leucine [extracellular] => arginine [extracellular] + H+ [cytosol] + leucine [cytosol]
   Genes: (SLC7A6 and SLC3A2) or (SLC7A7 and SLC3A2)
   Evidence: PMID 11546643, 18195088

544. Transport of L-Leucine, Mitochondrial (MAR01480), EC 1.1.1.28
   leucine [cytosol] <=> leucine [mitochondria]
   Evidence: PMID 11004451

545. transport of leucine (cytosol to extracellular) (MAR05085)
   leucine [cytosol] <=> leucine [extracellular]
   Genes: (SLC7A8 and SLC3A2) or SLC7A5 or SLC36A1 or SLC43A1 or SLC7A7 or SLC43A2
   Evidence: PMID 12930836, 16288981, 911815, 10049700, 10574970, 11389679, 11557028, 11564694, 12824232, 14574404

546. transport of leucine (cytosol to extracellular) (MAR05315)
   leucine [extracellular] + Na+ [extracellular] => leucine [cytosol] + Na+ [cytosol]
   Genes: SLC6A15 or SLC38A1 or SLC38A2 or SLC38A4 or SLC3A2 or SLC6A19
   Evidence: PMID 12930836, 17322374

547. transport of leucine (cytosol to mitochondria) (MAR05109)
   H+ [inner mitochondria] + leucine [cytosol] => H+ [mitochondria] + leucine [mitochondria]

548. transport of leucine and serine (cytosol to extracellular) (MAR05505)
   leucine [cytosol] + serine [extracellular] <=> leucine [extracellular] + serine [cytosol]
   Genes: SLC7A5
   Evidence: PMID 14770309, 14770310

549. transport of leucine and methionine (cytosol to extracellular) (MAR05516)
   leucine [cytosol] + methionine [extracellular] <=> leucine [extracellular] + methionine [cytosol]
   Genes: SLC7A5 and SLC3A2
   Evidence: PMID 14770309, 14770310

550. transport of leucine and tryptophan (cytosol to extracellular) (MAR05526)
   leucine [cytosol] + tryptophan [extracellular] <=> leucine [extracellular] + tryptophan [cytosol]
   Genes: SLC7A5
   Evidence: PMID 14770309, 14770310

551. transport of leucine and phenylalanine (cytosol to extracellular) (MAR05535)
   leucine [cytosol] + phenylalanine [extracellular] <=> leucine [extracellular] + phenylalanine [cytosol]
   Genes: SLC7A5
   Evidence: PMID 14770309, 14770310

552. transport of leucine and tyrosine (cytosol to extracellular) (MAR05543)
   leucine [cytosol] + tyrosine [extracellular] <=> leucine [extracellular] + tyrosine [cytosol]
   Genes: SLC7A5
   Evidence: PMID 14770309, 14770310

553. transport of leucine and proline (cytosol to extracellular) (MAR05557)
   leucine [cytosol] + proline [extracellular] <=> leucine [extracellular] + proline [cytosol]
   Genes: SLC7A5
   Evidence: PMID 14770309, 14770310

554. transport of leucine and valine (cytosol to extracellular) (MAR05559)
   leucine [cytosol] + valine [extracellular] <=> leucine [extracellular] + valine [cytosol]
   Genes: SLC7A5
   Evidence: PMID 14770309, 14770310

555. transport of leucine and threonine (cytosol to extracellular) (MAR05560)
   leucine [cytosol] + threonine [extracellular] <=> leucine [extracellular] + threonine [cytosol]
   Genes: SLC7A5
   Evidence: PMID 14770309, 14770310

556. transport of homoserine and leucine (cytosol to extracellular) (MAR05561)
   homoserine [cytosol] + leucine [extracellular] <=> homoserine [extracellular] + leucine [cytosol]
   Genes: SLC7A5
   Evidence: PMID 14770309, 14770310

557. transport of homoserine (cytosol to extracellular) (MAR05441)
   homoserine [cytosol] <=> homoserine [extracellular]
   Genes: SLC43A1
   Evidence: PMID 12930836, 16288981, 911815, 10049700, 10574970, 11389679, 11557028, 11564694, 12824232, 14574404

558. transport of homoserine and serine (cytosol to extracellular) (MAR05510)
   homoserine [cytosol] + serine [extracellular] <=> homoserine [extracellular] + serine [cytosol]
   Genes: SLC7A5
   Evidence: PMID 14770309, 14770310

559. transport of homoserine and methionine (cytosol to extracellular) (MAR05521)
   homoserine [cytosol] + methionine [extracellular] <=> homoserine [extracellular] + methionine [cytosol]
   Genes: SLC7A5
   Evidence: PMID 14770309, 14770310

560. transport of homoserine and tryptophan (cytosol to extracellular) (MAR05531)
   homoserine [cytosol] + tryptophan [extracellular] <=> homoserine [extracellular] + tryptophan [cytosol]
   Genes: SLC7A5
   Evidence: PMID 14770309, 14770310

561. transport of homoserine and phenylalanine (cytosol to extracellular) (MAR05540)
   homoserine [cytosol] + phenylalanine [extracellular] <=> homoserine [extracellular] + phenylalanine [cytosol]
   Genes: SLC7A5
   Evidence: PMID 14770309, 14770310

562. transport of homoserine and tyrosine (cytosol to extracellular) (MAR05548)
   homoserine [cytosol] + tyrosine [extracellular] <=> homoserine [extracellular] + tyrosine [cytosol]
   Genes: SLC7A5
   Evidence: PMID 14770309, 14770310

563. transport of homoserine and proline (cytosol to extracellular) (MAR05566)
   homoserine [cytosol] + proline [extracellular] <=> homoserine [extracellular] + proline [cytosol]
   Evidence: PMID 14770309, 14770310

564. transport of homoserine and valine (cytosol to extracellular) (MAR05573)
   homoserine [cytosol] + valine [extracellular] <=> homoserine [extracellular] + valine [cytosol]
   Genes: SLC7A5
   Evidence: PMID 14770309, 14770310

565. transport of homoserine and threonine (cytosol to extracellular) (MAR05575)
   homoserine [cytosol] + threonine [extracellular] <=> homoserine [extracellular] + threonine [cytosol]
   Evidence: PMID 14770309, 14770310

566. transport of homoserine and isoleucine (cytosol to extracellular) (MAR05577)
   homoserine [cytosol] + isoleucine [extracellular] <=> homoserine [extracellular] + isoleucine [cytosol]
   Genes: SLC7A5
   Evidence: PMID 14770309, 14770310

567. transport of homoserine and serine (cytosol to extracellular) (MAR05800)
   homoserine [extracellular] + Na+ [extracellular] + serine [cytosol] => homoserine [cytosol] + Na+ [cytosol] + serine [extracellular]
   Evidence: PMID 14770309, 14770310

568. transport of homoserine and serine (cytosol to extracellular) (MAR05645)
   homoserine [cytosol] + Na+ [extracellular] + serine [extracellular] => homoserine [extracellular] + Na+ [cytosol] + serine [cytosol]
   Genes: SLC7A5
   Evidence: PMID 14770309, 14770310

569. transport of homoserine and proline (cytosol to extracellular) (MAR05807)
   homoserine [extracellular] + Na+ [extracellular] + proline [cytosol] => homoserine [cytosol] + Na+ [cytosol] + proline [extracellular]
   Evidence: PMID 14770309, 14770310

570. transport of homoserine and methionine (cytosol to extracellular) (MAR05660)
   homoserine [cytosol] + methionine [extracellular] + Na+ [extracellular] => homoserine [extracellular] + methionine [cytosol] + Na+ [cytosol]
   Genes: SLC7A5
   Evidence: PMID 14770309, 14770310

571. transport of homoserine and threonine (cytosol to extracellular) (MAR05810)
   homoserine [extracellular] + Na+ [extracellular] + threonine [cytosol] => homoserine [cytosol] + Na+ [cytosol] + threonine [extracellular]
   Evidence: PMID 14770309, 14770310

572. transport of homoserine and tryptophan (cytosol to extracellular) (MAR05675)
   homoserine [cytosol] + Na+ [extracellular] + tryptophan [extracellular] => homoserine [extracellular] + Na+ [cytosol] + tryptophan [cytosol]
   Genes: SLC7A5
   Evidence: PMID 14770309, 14770310

573. transport of homoserine and lysine (cytosol to extracellular) (MAR05897)
   homoserine [extracellular] + lysine [cytosol] + Na+ [extracellular] => homoserine [cytosol] + lysine [extracellular] + Na+ [cytosol]
   Genes: SLC7A6
   Evidence: PMID 14770309, 14770310

574. transport of homoserine and phenylalanine (cytosol to extracellular) (MAR05690)
   homoserine [cytosol] + Na+ [extracellular] + phenylalanine [extracellular] => homoserine [extracellular] + Na+ [cytosol] + phenylalanine [cytosol]
   Evidence: PMID 14770309, 14770310

575. transport of homoserine and ornithine (cytosol to extracellular) (MAR05899)
   homoserine [extracellular] + Na+ [extracellular] + ornithine [cytosol] => homoserine [cytosol] + Na+ [cytosol] + ornithine [extracellular]
   Genes: SLC7A6
   Evidence: PMID 14770309, 14770310

576. transport of homoserine and tyrosine (cytosol to extracellular) (MAR05705)
   homoserine [cytosol] + Na+ [extracellular] + tyrosine [extracellular] => homoserine [extracellular] + Na+ [cytosol] + tyrosine [cytosol]
   Evidence: PMID 14770309, 14770310